Biosynthesis of secondary metabolites in an organism or community that the file does not name (part 1 of 3)
Subsystem of lista-GEM (LabFisUFV/lista-GEM), a genome-scale metabolic model of an organism or community that the file does not name. It holds 374 reactions and 234 genes.
The model file names no subsystems; reactions are grouped by the subsystem or pathway that their identifiers have in BiGG, VMH, KEGG or MetaCyc, so a group may be only a fragment of its pathway.

- D-erythrose 4-phosphate + H2O + phosphoenolpyruvate -> 7-phospho-2-dehydro-3-deoxy-D-arabino-heptonic acid + phosphate in the mitochondrion. 2-deoxy-D-arabino-heptulosonate 7-phosphate synthetase (EC 2.5.1.54), encoded by ODQ72126.1 or ODQ75752.1 or ODQ72126.1 or ODQ75752.1. Included by getModelFromHomology
- (2S)-2-isopropyl-3-oxosuccinate + H+ -> 4-methyl-2-oxopentanoate + CO2 in the mitochondrion. 2-oxo-4-methyl-3-carboxypentanoate decarboxylation (EC 2.6.1.42), encoded by ODQ72828.1 or ODQ75243.1. Included by getModelFromHomology
- 2-oxoglutarate + L-leucine <-> 4-methyl-2-oxopentanoate + L-glutamate in the mitochondrion. leucine transaminase (EC 2.6.1.42), encoded by ODQ72828.1 or ODQ75243.1. Included by getModelFromHomology
- 2-acetamido-5-oxopentanoate + L-glutamate -> 2-oxoglutarate + N(2)-acetyl-L-ornithine in the mitochondrion. acteylornithine transaminase (EC 2.6.1.11), encoded by ODQ75857.1. Included by getModelFromHomology
- 2-oxoglutarate + L-isoleucine <-> (S)-3-methyl-2-oxopentanoate + L-glutamate in the mitochondrion. isoleucine transaminase (EC 2.6.1.42), encoded by ODQ72828.1 or ODQ75243.1. Included by getModelFromHomology
- L-glutamate + oxaloacetate -> 2-oxoglutarate + L-aspartate in the mitochondrion. aspartate transaminase (EC 2.6.1.1), encoded by ODQ71164.1 or ODQ72051.1. Included by getModelFromHomology
- 2-oxoglutarate + erythro-4-hydroxy-L-glutamic acid -> 4-hydroxy-2-oxoglutarate + L-glutamate in the mitochondrion. L-erythro-4-hydroxyglutamate:2-oxoglutarate aminotransferase (EC 2.6.1.1), encoded by ODQ71164.1 or ODQ72051.1. Included by getModelFromHomology
- ATP + L-glutamate + tRNA(Glu) -> AMP + diphosphate + Glu-tRNA(Glu) in the mitochondrion. glutamyl-tRNA synthetase (EC 6.1.1.17), encoded by ODQ70341.1. Included by getModelFromHomology
- acetyl-CoA + L-glutamate -> CoA + H+ + N-acetyl-L-glutamate in the mitochondrion. N-acteylglutamate synthase (EC 2.3.1.1, 2.3.1.35), encoded by ODQ73102.1. Included by getModelFromHomology
- ATP + N-acetyl-L-glutamate -> ADP + N-acetyl-L-gamma-glutamyl phosphate in the mitochondrion. acetylglutamate kinase (EC 1.2.1.38, 2.7.2.8), encoded by ODQ69693.1. Included by getModelFromHomology
- H+ + N-acetyl-L-gamma-glutamyl phosphate + NADPH -> 2-acetamido-5-oxopentanoate + NADP(+) + phosphate in the mitochondrion. N-acetyl-g-glutamyl-phosphate reductase (EC 1.2.1.38, 2.7.2.8), encoded by ODQ69693.1. Included by getModelFromHomology
- acetaldehyde + H2O + NADP(+) -> acetate + 2 H+ + NADPH in the mitochondrion. aldehyde dehydrogenase (acetylaldehyde, NADP) (EC 1.2.1.5), encoded by ODQ69191.1 or ODQ69510.1 or ODQ70419.1 or ODQ71777.1 or ODQ72007.1 or ODQ73381.1 or ODQ75322.1 or ODQ69510.1 or ODQ70419.1 or ODQ72007.1 or ODQ73381.1 or ODQ75322.1 or ODQ69191.1 or ODQ69510.1 or ODQ70419.1 or ODQ72007.1 or ODQ73381.1 or ODQ75322.1 or ODQ69191.1 or ODQ69510.1 or ODQ70419.1 or ODQ72007.1 or ODQ73381.1 or ODQ75322.1. Included by getModelFromHomology
- acetate + ATP + CoA -> acetyl-CoA + AMP + diphosphate in the mitochondrion. acetyl-CoA synthetase (EC 6.2.1.1), encoded by ODQ74542.1. Included by getModelFromHomology
- 3-methyl-2-oxobutanoate + acetyl-CoA + H2O -> 2-isopropylmalate + CoA + H+ in the mitochondrion. 2-isopropylmalate synthase (EC 2.3.3.13), encoded by ODQ71171.1. Included by getModelFromHomology
- 2 acetyl-CoA -> acetoacetyl-CoA + CoA in the mitochondrion. acetyl-CoA C-acetyltransferase (EC 2.3.1.9), encoded by ODQ70042.1 or ODQ73140.1 or ODQ74452.1 or ODQ76795.1. Included by getModelFromHomology
- acetoacetyl-CoA + acetyl-CoA + H2O -> 3-hydroxy-3-methylglutaryl-CoA + CoA + H+ in the mitochondrion. hydroxymethylglutaryl CoA synthase (EC 2.3.3.10), encoded by ODQ73086.1. Included by getModelFromHomology
- acetyl-CoA + ATP + bicarbonate -> ADP + H+ + malonyl-CoA + phosphate in the mitochondrion. acetyl-Coa carboxylase (EC 6.3.4.14, 6.4.1.2), encoded by ODQ72018.1. Included by getModelFromHomology
- acetyl-CoA + H2O + oxaloacetate -> citrate + CoA + H+ in the mitochondrion. citrate synthase (EC 2.3.3.1), encoded by ODQ74140.1 or ODQ76391.1. Included by getModelFromHomology
- citrate <-> cis-aconitate + H2O in the mitochondrion. citrate to cis-aconitate(3-) (EC 4.2.1.3), encoded by ODQ71902.1 or ODQ72528.1 or ODQ71902.1 or ODQ72528.1. Included by getModelFromHomology
- cis-aconitate + H2O <-> isocitrate in the mitochondrion. cis-aconitate(3-) to isocitrate (EC 4.2.1.3), encoded by ODQ71902.1 or ODQ72528.1 or ODQ71902.1 or ODQ72528.1. Included by getModelFromHomology
- isocitrate + NAD -> 2-oxoglutarate + CO2 + NADH in the mitochondrion. isocitrate dehydrogenase (NAD+) (EC 1.1.1.41), encoded by ODQ68909.1 or ODQ71761.1 or ODQ73490.1 or ODQ68909.1 or ODQ71761.1 or ODQ73490.1. Included by getModelFromHomology
- 2-oxoglutarate + H+ + lipoamide -> CO2 + S(8)-succinyldihydrolipoamide in the mitochondrion. oxoglutarate dehydrogenase (lipoamide) (EC 1.2.4.2, 1.8.1.4, 2.3.1.61), encoded by ODQ72966.1 and ODQ76554.1 and ODQ74141.1. Included by getModelFromHomology
- CoA + S(8)-succinyldihydrolipoamide -> dihydrolipoamide + succinyl-CoA in the mitochondrion. oxoglutarate dehydrogenase (dihydrolipoamide S-succinyltransferase) (EC 1.2.4.2, 1.8.1.4, 2.3.1.61), encoded by ODQ72966.1 and ODQ76554.1 and ODQ74141.1. Included by getModelFromHomology
- dihydrolipoamide + NAD -> H+ + lipoamide + NADH in the mitochondrion. glycine-cleavage complex (lipoamide) (EC 1.2.4.2, 1.4.4.2, 1.8.1.4, 2.1.2.10, 2.3.1.61), encoded by (ODQ72966.1 and ODQ76554.1 and ODQ74141.1) or (ODQ72966.1 and ODQ76554.1 and ODQ74141.1) or ODQ74141.1. Included by getModelFromHomology
- H+ + L-glycine + succinyl-CoA -> 5-aminolevulinate + CO2 + CoA in the mitochondrion. 5-aminolevulinate synthase (EC 2.3.1.37), encoded by ODQ75480.1. Included by getModelFromHomology
- ADP + phosphate + succinyl-CoA -> ATP + CoA + succinate in the mitochondrion. succinate-CoA ligase (ADP-forming) (EC 6.2.1.5), encoded by ODQ76583.1 and ODQ74215.1. Included by getModelFromHomology
- 2-oxoglutarate + L-valine <-> 3-methyl-2-oxobutanoate + L-glutamate in the mitochondrion. valine transaminase, mitochondiral (EC 2.6.1.42), encoded by ODQ72828.1 or ODQ75243.1. Included by getModelFromHomology
- 3-methyl-2-oxobutanoate + 5,10-methylenetetrahydrofolate + H2O -> 2-dehydropantoate + THF in the mitochondrion. 3-methyl-2-oxobutanoate hydroxymethyltransferase (EC 2.1.2.11), encoded by ODQ73157.1. Included by getModelFromHomology
- L-serine + THF <-> 5,10-methylenetetrahydrofolate + H2O + L-glycine in the mitochondrion. glycine hydroxymethyltransferase (EC 2.1.2.1), encoded by ODQ74139.1. Included by getModelFromHomology
- L-glutamate + N(2)-acetyl-L-ornithine -> N-acetyl-L-glutamate + ornithine in the mitochondrion. ornithine transacetylase (EC 2.3.1.1, 2.3.1.35), encoded by ODQ73102.1. Included by getModelFromHomology
- isocitrate + NADP(+) -> 2-oxoglutarate + CO2 + NADPH in the mitochondrion. isocitrate dehydrogenase (EC 1.1.1.42), encoded by ODQ71238.1. Included by getModelFromHomology
- H2O + indol-3-ylacetaldehyde + NADP(+) -> 2 H+ + indole-3-acetate + NADPH in the mitochondrion. aldehyde dehydrogenase (indole-3-acetaldehyde, NADP) (EC 1.2.1.5), encoded by ODQ69191.1 or ODQ69510.1 or ODQ70419.1 or ODQ71777.1 or ODQ72007.1 or ODQ73381.1 or ODQ75322.1 or ODQ69510.1 or ODQ70419.1 or ODQ72007.1 or ODQ73381.1 or ODQ75322.1 or ODQ69191.1 or ODQ69510.1 or ODQ70419.1 or ODQ72007.1 or ODQ73381.1 or ODQ75322.1 or ODQ69191.1 or ODQ69510.1 or ODQ70419.1 or ODQ72007.1 or ODQ73381.1 or ODQ75322.1. Included by getModelFromHomology
- (2R,3S)-3-isopropylmalate <-> 2-isopropylmaleic acid + H2O in the cytoplasm. 3-isopropylmalate dehydratase (EC 4.2.1.33), encoded by ODQ71108.1. Included by getModelFromHomology
- 2-isopropylmaleic acid + H2O <-> 2-isopropylmalate in the cytoplasm. 2-isopropylmalate hydratase (EC 4.2.1.33), encoded by ODQ71108.1. Included by getModelFromHomology
- (2R,3S)-3-isopropylmalate + NAD -> (2S)-2-isopropyl-3-oxosuccinate + H+ + NADH in the cytoplasm. 3-isopropylmalate dehydrogenase (EC 1.1.1.85), encoded by ODQ68909.1 or ODQ74100.1. Included by getModelFromHomology
- (2S)-2-isopropyl-3-oxosuccinate + H+ -> 4-methyl-2-oxopentanoate + CO2 in the cytoplasm. 2-oxo-4-methyl-3-carboxypentanoate decarboxylation (EC 2.6.1.42), encoded by ODQ72828.1 or ODQ75243.1. Included by getModelFromHomology
- 4-methyl-2-oxopentanoate + H+ -> 3-methylbutanal + CO2 in the cytoplasm. 4-methyl-2-oxopentanoate decarboxylase (EC 4.1.1.-), encoded by ODQ73413.1. Included by getModelFromHomology
- 3-methylbutanal + H+ + NADH -> isoamylol + NAD in the cytoplasm. aldehyde dehydrogenase (isoamyl alcohol, NAD) (EC 1.1.1.-, 1.1.1.1, 1.1.1.284), encoded by ODQ68773.1 or ODQ69736.1 or ODQ69736.1 or ODQ73546.1. Included by getModelFromHomology
- 3-methylbutanal + H+ + NADPH -> isoamylol + NADP(+) in the cytoplasm. aldehyde dehydrogenase (isoamyl alcohol, NADP) (EC 1.1.1.2), encoded by ODQ69668.1 or ODQ70217.1 or ODQ70557.1 or ODQ71050.1 or ODQ71243.1 or ODQ72826.1 or ODQ69668.1 or ODQ70217.1 or ODQ70557.1 or ODQ71050.1 or ODQ71243.1 or ODQ72826.1 or ODQ70217.1 or ODQ70557.1 or ODQ71050.1 or ODQ71243.1 or ODQ72826.1 or ODQ69668.1 or ODQ70217.1 or ODQ70557.1 or ODQ71050.1 or ODQ72826.1. Included by getModelFromHomology
- acetaldehyde + H2O + NADP(+) -> acetate + 2 H+ + NADPH in the cytoplasm. aldehyde dehydrogenase (acetaldehyde, NADP) (EC 1.2.1.4), encoded by ODQ69510.1 or ODQ70419.1 or ODQ72007.1 or ODQ73381.1 or ODQ75322.1 or ODQ69191.1 or ODQ69510.1 or ODQ70419.1 or ODQ72007.1 or ODQ73381.1 or ODQ75322.1 or ODQ69191.1 or ODQ69510.1 or ODQ70419.1 or ODQ72007.1 or ODQ73381.1 or ODQ75322.1. Included by getModelFromHomology
- acetate + ATP + CoA -> acetyl-CoA + AMP + diphosphate in the cytoplasm. acetyl-CoA synthetase (EC 6.2.1.1), encoded by ODQ74542.1. Included by getModelFromHomology
- 3-methyl-2-oxobutanoate + acetyl-CoA + H2O -> 2-isopropylmalate + CoA + H+ in the cytoplasm. 2-isopropylmalate synthase (EC 2.3.3.13), encoded by ODQ71171.1. Included by getModelFromHomology
- 2 acetyl-CoA -> acetoacetyl-CoA + CoA in the cytoplasm. acetyl-CoA C-acetyltransferase (EC 2.3.1.9), encoded by ODQ70042.1 or ODQ73140.1 or ODQ74452.1 or ODQ76795.1. Included by getModelFromHomology
- acetoacetyl-CoA + acetyl-CoA + H2O -> 3-hydroxy-3-methylglutaryl-CoA + CoA + H+ in the cytoplasm. hydroxymethylglutaryl CoA synthase (EC 2.3.3.10), encoded by ODQ73086.1. Included by getModelFromHomology
- 3-hydroxy-3-methylglutaryl-CoA + 2 H+ + 2 NADPH -> (R)-mevalonate + CoA + 2 NADP(+) in the cytoplasm. hydroxymethylglutaryl CoA reductase (EC 1.1.1.34), encoded by ODQ70929.1. Included by getModelFromHomology
- (R)-mevalonate + ATP -> (R)-5-phosphomevalonic acid + ADP + H+ in the cytoplasm. mevalonate kinase (atp) (EC 2.7.1.36), encoded by ODQ69215.1 or ODQ70612.1 or ODQ72613.1. Included by getModelFromHomology
- (R)-5-phosphomevalonic acid + ATP -> (R)-5-diphosphomevalonic acid + ADP in the cytoplasm. phosphomevalonate kinase (EC 2.7.4.2), encoded by ODQ75405.1. Included by getModelFromHomology
- (R)-5-diphosphomevalonic acid + ATP -> ADP + CO2 + isopentenyl diphosphate + phosphate in the cytoplasm. mevalonate pyrophoshate decarboxylase (EC 4.1.1.33), encoded by ODQ74834.1. Included by getModelFromHomology
- isopentenyl diphosphate + prenyl diphosphate(3-) -> diphosphate + geranyl diphosphate in the cytoplasm. dimethylallyltranstransferase (EC 2.5.1.1, 2.5.1.10), encoded by ODQ75043.1. Included by getModelFromHomology
- geranyl diphosphate + isopentenyl diphosphate -> farnesyl diphosphate + diphosphate in the cytoplasm. geranyltranstransferase (EC 2.5.1.1, 2.5.1.10), encoded by ODQ75043.1. Included by getModelFromHomology
- farnesyl diphosphate + isopentenyl diphosphate -> geranylgeranyl diphosphate + diphosphate in the cytoplasm. farnesyltranstransferase (EC 2.5.1.-, 2.5.1.1, 2.5.1.10, 2.5.1.29), encoded by ODQ75122.1. Included by getModelFromHomology
- 2 farnesyl diphosphate + H+ + NADPH -> 2 diphosphate + NADP(+) + squalene in the cytoplasm. squalene synthase (EC 2.5.1.21), encoded by ODQ75776.1. Included by getModelFromHomology
- H2O + indol-3-ylacetaldehyde + NADP(+) -> 2 H+ + indole-3-acetate + NADPH in the cytoplasm. aldehyde dehydrogenase (indole-3-acetaldehyde, NADP) (EC 1.2.1.4), encoded by ODQ69510.1 or ODQ70419.1 or ODQ72007.1 or ODQ73381.1 or ODQ75322.1 or ODQ69191.1 or ODQ69510.1 or ODQ70419.1 or ODQ72007.1 or ODQ73381.1 or ODQ75322.1 or ODQ69191.1 or ODQ69510.1 or ODQ70419.1 or ODQ72007.1 or ODQ73381.1 or ODQ75322.1. Included by getModelFromHomology
- D-glucose 6-phosphate + NADP(+) -> 6-O-phosphono-D-glucono-1,5-lactone + H+ + NADPH in the cytoplasm. glucose 6-phosphate dehydrogenase (EC 1.1.1.49), encoded by ODQ70167.1. Included by getModelFromHomology
- 6-O-phosphono-D-glucono-1,5-lactone + H2O -> 6-phospho-D-gluconate + H+ in the cytoplasm. 6-phosphogluconolactonase (EC 3.1.1.31), encoded by ODQ70392.1. Included by getModelFromHomology
- 6-phospho-D-gluconate + NADP(+) -> CO2 + D-ribulose 5-phosphate + NADPH in the cytoplasm. phosphogluconate dehydrogenase (EC 1.1.1.44), encoded by ODQ75057.1. Included by getModelFromHomology
- D-ribulose 5-phosphate -> 2-hydroxy-3-oxobutyl phosphate + formate + H+ in the cytoplasm. 3,4-dihydroxy-2-butanone-4-phosphate synthase (EC 4.1.99.12), encoded by ODQ69054.1. Included by getModelFromHomology
- 2-hydroxy-3-oxobutyl phosphate + 5-amino-6-(D-ribitylamino)uracil -> 6,7-dimethyl-8-(1-D-ribityl)lumazine + 2 H2O + phosphate in the cytoplasm. riboflavin synthase (EC 2.5.1.78), encoded by ODQ73241.1. Included by getModelFromHomology
- 2 6,7-dimethyl-8-(1-D-ribityl)lumazine -> 5-amino-6-(D-ribitylamino)uracil + riboflavin in the cytoplasm. riboflavin synthase (EC 2.5.1.9), encoded by ODQ70800.1. Included by getModelFromHomology
- ATP + riboflavin -> ADP + FMN + H+ in the cytoplasm. riboflavin kinase (EC 2.7.1.26), encoded by ODQ71124.1. Included by getModelFromHomology
- ATP + FMN + H+ -> diphosphate + FAD in the cytoplasm. FMN adenylyltransferase (EC 2.7.7.2), encoded by ODQ75166.1. Included by getModelFromHomology
- D-ribulose 5-phosphate <-> ribose-5-phosphate in the cytoplasm. ribose-5-phosphate isomerase (EC 5.3.1.6), encoded by ODQ74236.1. Included by getModelFromHomology
- alpha-D-ribose 1-phosphate(2-) <-> ribose-5-phosphate in the cytoplasm. phosphopentomutase (EC 5.4.2.2, 5.4.2.7), encoded by ODQ73134.1 or ODQ72706.1. Included by getModelFromHomology
- ATP + ribose-5-phosphate -> AMP + H+ + PRPP in the cytoplasm. phosphoribosylpyrophosphate synthetase (EC 2.7.6.1), encoded by ODQ70135.1 or ODQ71930.1 or ODQ76129.1 or ODQ71930.1 or ODQ76129.1. Included by getModelFromHomology
- anthranilate + PRPP -> diphosphate + N-(5-phospho-beta-D-ribosyl)anthranilate in the cytoplasm. anthranilate phosphoribosyltransferase (EC 2.4.2.18), encoded by ODQ71165.1. Included by getModelFromHomology
- N-(5-phospho-beta-D-ribosyl)anthranilate -> 1-(2-carboxyphenylamino)-1-deoxy-D-ribulose 5-phosphate in the cytoplasm. phosphoribosylanthranilate isomerase (EC 5.3.1.24), encoded by ODQ75118.1 or ODQ75129.1. Included by getModelFromHomology
- 1-(2-carboxyphenylamino)-1-deoxy-D-ribulose 5-phosphate + H+ -> 1-C-(indol-3-yl)glycerol 3-phosphate + CO2 + H2O in the cytoplasm. indole-3-glycerol-phosphate synthase (EC 4.1.1.48, 4.1.3.27), encoded by ODQ75118.1 or ODQ75129.1. Included by getModelFromHomology
- 1-C-(indol-3-yl)glycerol 3-phosphate + L-serine -> glyceraldehyde 3-phosphate + H2O + L-tryptophan in the cytoplasm. tryptophan synthase (indoleglycerol phosphate) (EC 4.2.1.20), encoded by ODQ71279.1 or ODQ71279.1. Included by getModelFromHomology
- D-fructose 1,6-bisphosphate <-> dihydroxyacetone phosphate + glyceraldehyde 3-phosphate in the cytoplasm. fructose-bisphosphate aldolase (EC 4.1.2.13), encoded by ODQ72705.1. Included by getModelFromHomology
- D-fructose 1-phosphate <-> D-glyceraldehyde + dihydroxyacetone phosphate in the cytoplasm. D-fructose 1-phosphate D-glyceraldehyde-3-phosphate-lyase (EC 4.1.2.13), encoded by ODQ72705.1. Included by getModelFromHomology
- dihydroxyacetone phosphate + H+ + NADH -> glycerol 3-phosphate + NAD in the cytoplasm. glycerol-3-phosphate dehydrogenase (NAD) (EC 1.1.1.8), encoded by ODQ74980.1 or ODQ74980.1. Included by getModelFromHomology
- sedoheptulose 1,7-bisphosphate <-> D-erythrose 4-phosphate + dihydroxyacetone phosphate in the cytoplasm. sedoheptulose 1,7-bisphosphate D-glyceraldehyde-3-phosphate-lyase (EC 4.1.2.13), encoded by ODQ72705.1. Included by getModelFromHomology
- D-erythrose 4-phosphate + H2O + phosphoenolpyruvate -> 7-phospho-2-dehydro-3-deoxy-D-arabino-heptonic acid + phosphate in the cytoplasm. 3-deoxy-D-arabino-heptulosonate 7-phosphate synthetase (EC 2.5.1.54), encoded by ODQ72126.1 or ODQ75752.1 or ODQ72126.1 or ODQ75752.1. Included by getModelFromHomology
- 7-phospho-2-dehydro-3-deoxy-D-arabino-heptonic acid -> 3-dehydroquinate + phosphate in the cytoplasm. 3-dehydroquinate synthase (EC 1.1.1.25, 2.5.1.19, 2.7.1.71, 4.2.1.10, 4.2.3.4), encoded by ODQ75844.1. Included by getModelFromHomology
- 3-dehydroquinate -> 3-dehydroshikimate + H2O in the cytoplasm. 3-dehydroquinate dehydratase (EC 1.1.1.25, 2.5.1.19, 2.7.1.71, 4.2.1.10, 4.2.3.4), encoded by ODQ75844.1. Included by getModelFromHomology
- 3-dehydroshikimate + H+ + NADPH -> NADP(+) + shikimate in the cytoplasm. shikimate dehydrogenase (EC 1.1.1.25, 2.5.1.19, 2.7.1.71, 4.2.1.10, 4.2.3.4), encoded by ODQ75844.1. Included by getModelFromHomology
- isocitrate + NADP(+) -> 2-oxoglutarate + CO2 + NADPH in the cytoplasm. isocitrate dehydrogenase (NADP) (EC 1.1.1.42), encoded by ODQ71238.1. Included by getModelFromHomology
- 2-oxoadipic acid + L-glutamate <-> 2-oxoglutarate + L-2-aminoadipate in the cytoplasm. 2-aminoadipate transaminase (EC 2.6.1.39, 2.6.1.57, 2.6.1.7), encoded by ODQ72953.1. Included by getModelFromHomology
- 2-oxoglutarate + L-aspartate <-> L-glutamate + oxaloacetate in the cytoplasm. aspartate transaminase (EC 2.6.1.1), encoded by ODQ71164.1 or ODQ72051.1. Included by getModelFromHomology
- H+ + L-glutamate -> CO2 + gamma-aminobutyrate in the cytoplasm. glutamate decarboxylase (EC 4.1.1.15), encoded by ODQ71733.1 or ODQ71976.1. Included by getModelFromHomology
- ATP + L-glutamate + tRNA(Glu) -> AMP + diphosphate + Glu-tRNA(Glu) in the cytoplasm. glutamyl-tRNA synthetase (EC 6.1.1.17), encoded by ODQ74286.1. Included by getModelFromHomology
- 3-(imidazol-4-yl)-2-oxopropyl dihydrogen phosphate + L-glutamate -> 2-oxoglutarate + L-histidinol phosphate in the cytoplasm. histidinol-phosphate transaminase (EC 2.6.1.9), encoded by ODQ76348.1. Included by getModelFromHomology
- 2-oxoglutarate + H+ + L-glutamine + NADH -> 2 L-glutamate + NAD in the cytoplasm. glutamate synthase (NADH2) (EC 1.4.1.14), encoded by ODQ72409.1. Included by getModelFromHomology
- 2-oxoglutarate + L-isoleucine <-> (S)-3-methyl-2-oxopentanoate + L-glutamate in the cytoplasm. isoleucine transaminase (EC 2.6.1.42), encoded by ODQ72828.1 or ODQ75243.1. Included by getModelFromHomology
- (S)-3-methyl-2-oxopentanoate + H+ -> 2-methylbutanal + CO2 in the cytoplasm. 3-methyl-2-oxopentanoate decarboxylase (EC 4.1.1.-, 4.1.1.1, 4.1.1.43, 4.1.1.74), encoded by ODQ73413.1. Included by getModelFromHomology
- 2-methylbutanal + H+ + NADH -> 2-methylbutanol + NAD in the cytoplasm. aldehyde dehydrogenase (2-methylbutanol, NAD) (EC 1.1.1.-, 1.1.1.1, 1.1.1.284), encoded by ODQ68773.1 or ODQ69736.1 or ODQ69736.1 or ODQ73546.1. Included by getModelFromHomology
- 2-methylbutanal + H+ + NADPH -> 2-methylbutanol + NADP(+) in the cytoplasm. aldehyde dehydrogenase (2-methylbutanol, NADP) (EC 1.1.1.-, 1.1.1.2), encoded by ODQ69053.1 or ODQ70211.1 or ODQ70901.1 or ODQ71493.1 or ODQ71580.1 or ODQ73518.1 or ODQ74579.1 or ODQ75295.1 or ODQ76080.1 or ODQ69668.1 or ODQ70217.1 or ODQ70557.1 or ODQ71050.1 or ODQ71243.1 or ODQ72826.1 or ODQ69668.1 or ODQ70217.1 or ODQ70557.1 or ODQ71050.1 or ODQ71243.1 or ODQ72826.1 or ODQ68886.1 or ODQ70211.1 or ODQ70901.1 or ODQ71493.1 or ODQ73518.1 or ODQ75295.1 or ODQ76080.1 or ODQ69053.1 or ODQ70211.1 or ODQ70901.1 or ODQ71493.1 or ODQ71580.1 or ODQ73518.1 or ODQ74579.1 or ODQ75295.1 or ODQ76080.1 or ODQ70217.1 or ODQ70557.1 or ODQ71050.1 or ODQ71243.1 or ODQ72826.1 or ODQ69668.1 or ODQ70217.1 or ODQ70557.1 or ODQ71050.1 or ODQ72826.1. Included by getModelFromHomology
- NADP(+) + prephenate -> 3-(4-hydroxyphenyl)pyruvate + CO2 + NADPH in the cytoplasm. prephenate dehydrogenase (NADP) (EC 1.3.1.13), encoded by ODQ72077.1. Included by getModelFromHomology
- 3-(4-hydroxyphenyl)pyruvate + L-glutamate <-> 2-oxoglutarate + L-tyrosine in the cytoplasm. tyrosine transaminase (EC 2.6.1.39, 2.6.1.57), encoded by ODQ70471.1 or ODQ70511.1. Included by getModelFromHomology
- 2-oxoglutarate + erythro-4-hydroxy-L-glutamic acid -> 4-hydroxy-2-oxoglutarate + L-glutamate in the cytoplasm. L-erythro-4-hydroxyglutamate:2-oxoglutarate aminotransferase (EC 2.6.1.1), encoded by ODQ71164.1 or ODQ72051.1. Included by getModelFromHomology
- 2-oxoglutarate + L-leucine <-> 4-methyl-2-oxopentanoate + L-glutamate in the cytoplasm. leucine transaminase (EC 2.6.1.42), encoded by ODQ72828.1 or ODQ75243.1. Included by getModelFromHomology
- 2-oxoglutarate + L-phenylalanine <-> keto-phenylpyruvate + L-glutamate in the cytoplasm. phenylalanine transaminase (EC 2.6.1.39, 2.6.1.57), encoded by ODQ70471.1 or ODQ70511.1. Included by getModelFromHomology
- L-phenylalanine + pyruvate <-> keto-phenylpyruvate + L-alanine in the cytoplasm. phenylalanine transaminase (EC 2.6.1.57, 2.6.1.7), encoded by ODQ70471.1 or ODQ70511.1. Included by getModelFromHomology
- keto-phenylpyruvate + L-tryptophan -> indole-3-pyruvate + L-phenylalanine in the cytoplasm. tryptophan transaminase (EC 2.6.1.57, 2.6.1.7), encoded by ODQ70471.1 or ODQ70511.1. Included by getModelFromHomology
- H+ + indole-3-pyruvate -> CO2 + indol-3-ylacetaldehyde in the cytoplasm. indole-3-pyruvate decarboxylase (EC 4.1.1.-, 4.1.1.1, 4.1.1.43, 4.1.1.74), encoded by ODQ73413.1. Included by getModelFromHomology
- H+ + indol-3-ylacetaldehyde + NADH -> NAD + tryptophol in the cytoplasm. aldehyde dehydrogenase (tryptophol, NAD) (EC 1.1.1.-, 1.1.1.1, 1.1.1.284), encoded by ODQ68773.1 or ODQ69736.1 or ODQ69736.1 or ODQ73546.1. Included by getModelFromHomology
- glyoxylate + L-alanine -> L-glycine + pyruvate in the cytoplasm. alanine glyoxylate aminotransferase (EC 2.6.1.44), encoded by ODQ70843.1. Included by getModelFromHomology
- L-serine + THF <-> 5,10-methylenetetrahydrofolate + H2O + L-glycine in the cytoplasm. glycine hydroxymethyltransferase (EC 2.1.2.1), encoded by ODQ74139.1. Included by getModelFromHomology
- 5-phosphoribosylamine + ATP + L-glycine -> 5-phospho-ribosyl-glycineamide + ADP + H+ + phosphate in the cytoplasm. phosphoribosylglycinamidine synthetase (EC 6.3.3.1, 6.3.4.13), encoded by ODQ72589.1. Included by getModelFromHomology
- 10-formyl-THF + 5-phospho-ribosyl-glycineamide -> 5'-phosphoribosyl-N-formylglycineamide + H+ + THF in the cytoplasm. glycinamide ribotide transformylase (EC 2.1.2.2), encoded by ODQ73668.1. Identified from homology to Yarrowia lipolytica
- 5'-phosphoribosyl-N-formylglycineamide + ATP + H2O + L-glutamine -> 5'-phosphoribosyl-N-formylglycineamidine + ADP + H+ + L-glutamate + phosphate in the cytoplasm. 5'-phosphoribosylformyl glycinamidine synthetase (EC 6.3.5.3), encoded by ODQ72548.1. Included by getModelFromHomology
- 5'-phosphoribosyl-N-formylglycineamidine + ATP -> 5'-phosphoribosyl-5-aminoimidazole + ADP + 2 H+ + phosphate in the cytoplasm. phopshoribosylaminoimidazole synthetase (EC 6.3.3.1, 6.3.4.13), encoded by ODQ72589.1. Included by getModelFromHomology
- 5'-phosphoribosyl-5-aminoimidazole + ATP + CO2 + H2O -> ADP + H+ + phosphate + phosphoribosyl-carboxy-aminoimidazole in the cytoplasm. phosphoribosylaminoimidazole-carboxylase (EC 4.1.1.21), encoded by ODQ71656.1. Included by getModelFromHomology
- ATP + L-aspartate + phosphoribosyl-carboxy-aminoimidazole -> 5'-phosphoribosyl-4-(N-succinocarboxamide)-5-aminoimidazole + ADP + H+ + phosphate in the cytoplasm. phosphoribosyl amino imidazolesuccinocarbozamide synthetase (EC 6.3.2.6), encoded by ODQ74799.1. Included by getModelFromHomology
- 5'-phosphoribosyl-4-(N-succinocarboxamide)-5-aminoimidazole -> AICAR + fumarate in the cytoplasm. adenylosuccinate lyase (AICAR) (EC 4.3.2.2), encoded by ODQ75753.1. Included by getModelFromHomology
- 10-formyl-THF + AICAR <-> phosphoribosyl-formamido-carboxamide + THF in the cytoplasm. phosphoribosylaminoimidazolecarboxamide formyltransferase (EC 2.1.2.3, 3.5.4.10), encoded by ODQ73503.1. Included by getModelFromHomology
- phosphoribosyl-formamido-carboxamide <-> H2O + IMP in the cytoplasm. inosine monophosphate cyclohydrolase (EC 2.1.2.3, 3.5.4.10), encoded by ODQ73503.1. Included by getModelFromHomology
- H2O + IMP + NAD -> H+ + NADH + xanthosine-5-phosphate in the cytoplasm. IMP dehydrogenase (EC 1.1.1.205), encoded by ODQ70520.1. Included by getModelFromHomology
- adenylo-succinate <-> AMP + fumarate in the cytoplasm. adenylosuccinate lyase (EC 4.3.2.2), encoded by ODQ75753.1. Included by getModelFromHomology
- (N(omega)-L-arginino)succinic acid <-> fumarate + L-arginine in the cytoplasm. argininosuccinate lyase (EC 4.3.2.1), encoded by ODQ76738.1. Included by getModelFromHomology
- fumarate + H2O <-> (S)-malate in the cytoplasm. fumarase, cytoplasmic (EC 4.2.1.2), encoded by ODQ76133.1. Included by getModelFromHomology
- (S)-malate + NAD <-> H+ + NADH + oxaloacetate in the cytoplasm. malate dehydrogenase, cytoplasmic (EC 1.1.1.37), encoded by ODQ71211.1 or ODQ72602.1. Included by getModelFromHomology
- ATP + oxaloacetate -> ADP + CO2 + phosphoenolpyruvate in the cytoplasm. phosphoenolpyruvate carboxykinase (EC 4.1.1.49), encoded by ODQ75488.1. Included by getModelFromHomology
- 3-phosphoshikimic acid + phosphoenolpyruvate -> 5-O-(1-carboxyvinyl)-3-phosphoshikimic acid + phosphate in the cytoplasm. 3-phosphoshikimate 1-carboxyvinyltransferase (EC 1.1.1.25, 2.5.1.19, 2.7.1.71, 4.2.1.10, 4.2.3.4), encoded by ODQ75844.1. Included by getModelFromHomology
- 5-O-(1-carboxyvinyl)-3-phosphoshikimic acid -> chorismate + phosphate in the cytoplasm. chorismate synthase (EC 4.2.3.5), encoded by ODQ72579.1. Included by getModelFromHomology
- chorismate + L-glutamine -> anthranilate + H+ + L-glutamate + pyruvate in the cytoplasm. anthranilate synthase (EC 4.1.3.27), encoded by (ODQ72190.1 and ODQ75118.1) or ODQ75129.1. Included by getModelFromHomology
- H+ + L-allysine + L-glutamate + NADPH -> H2O + L-saccharopine + NADP(+) in the cytoplasm. saccharopine dehydrogenase (NADP, L-glutamate forming) (EC 1.5.1.10), encoded by ODQ73895.1 or ODQ74455.1 or ODQ76371.1. Included by getModelFromHomology
- H2O + L-saccharopine + NAD -> 2-oxoglutarate + H+ + L-lysine + NADH in the cytoplasm. saccharopine dehydrogenase (NAD, L-lysine forming) (EC 1.5.1.7), encoded by ODQ71335.1. Included by getModelFromHomology
- 2-oxoglutarate + ornithine -> L-glutamate + L-glutamic 5-semialdehyde in the cytoplasm. ornithine transaminase (EC 2.6.1.13), encoded by ODQ71253.1. Included by getModelFromHomology
- 2-oxoglutarate + L-valine <-> 3-methyl-2-oxobutanoate + L-glutamate in the cytoplasm. valine transaminase (EC 2.6.1.42), encoded by ODQ72828.1 or ODQ75243.1. Included by getModelFromHomology
- 3-methyl-2-oxobutanoate + H+ -> CO2 + isobutyraldehyde in the cytoplasm. 3-methyl-2-oxobutanoate decarboxylase (EC 4.1.1.-, 4.1.1.1, 4.1.1.43, 4.1.1.74), encoded by ODQ73413.1. Included by getModelFromHomology
- H+ + isobutyraldehyde + NADH -> isobutanol + NAD in the cytoplasm. aldehyde dehydrogenase (isobutyl alcohol, NAD) (EC 1.1.1.-, 1.1.1.1, 1.1.1.284), encoded by ODQ68773.1 or ODQ69736.1 or ODQ69736.1 or ODQ73546.1. Included by getModelFromHomology